Organism: Escherichia coli
Category: Metabolite Pathway / Metabolic

## Reactions and transport
1. Water + 2 PGP(18:1(11Z)/17:0) => 2 PG(18:1(11Z)/17:0) + Phosphate; catalyst: phosphatidylglycerophosphatase (pgpB, pgpA)
2. PG(18:1(11Z)/17:0) + PE(15:0/15:0) => Ethanolamine + CL(18:1(9Z)/15:0cyclo/17:0cycw7c/15:0cyclo); catalyst: cardiolipin synthase c (clsC)
3. Dihydroxyacetone phosphate + Hydrogen Ion + NADPH => NADP + Glycerol 3-phosphate; catalyst: glycerol-3-phosphate dehydrogenase (aerobic) (gpsA); EC 1.1.1.94
4. Acyl carrier protein (acpP) + Glycerol 3-phosphate => Acyl carrier protein (acpP) + LPA(18:1(9Z)/0:0); catalyst: Glycerol-3-phosphate acyltransferase (plsB)
5. LPA(18:1(9Z)/0:0) + Stearoyl-CoA => Coenzyme A + DG(19:1(9Z)/18:1(9Z)/0:0); catalyst: 1-acyl-sn-glycerol-3-phosphate acyltransferase (plsC)
6. Cytidine triphosphate + Hydrogen Ion + DG(19:1(9Z)/18:1(9Z)/0:0) => CDP-DG(19:1(9Z)/18:1(9Z)) + Pyrophosphate; catalyst: Phosphatidate cytidylyltransferase (cdsA)
7. CDP-DG(19:1(9Z)/18:1(9Z)) + Glycerol 3-phosphate => Cytidine monophosphate + Hydrogen Ion + PGP(18:1(9Z)/18:1(9Z)); catalyst: CDP-diacylglycerol--glycerol-3-phosphate 3-phosphatidyltransferase (pgsA)
8. CDP-DG(19:1(9Z)/18:1(9Z)) + L-Serine => Cytidine monophosphate + Hydrogen Ion + PS(19:iso/18:1(9Z)); catalyst: CDP-diacylglycerol--serine O-phosphatidyltransferase (pssA)
9. Acyl carrier protein (acpP) + LPA(18:1(9Z)/0:0) => Acyl carrier protein (acpP) + DG(19:1(9Z)/18:1(9Z)/0:0); catalyst: 1-acyl-sn-glycerol-3-phosphate acyltransferase (plsC)
10. Octadecenoyl-CoA (N-C18:1CoA) + Glycerol 3-phosphate => Coenzyme A + LPA(18:1(9Z)/0:0); catalyst: Glycerol-3-phosphate acyltransferase (plsB)

## Linked pathways
glycolysis and pyruvate dehydrogenase (SMP00807)

## Proteins
1-acyl-sn-glycerol-3-phosphate acyltransferase (plsC, P26647); Glycerol-3-phosphate dehydrogenase [NAD(P)+] (gpsA, P0A6S7); Phosphatidylglycerophosphatase A (pgpA, P18200); CDP-diacylglycerol--serine O-phosphatidyltransferase (pssA, P23830); Acyl carrier protein (acpP, P0A6A8); Glycerol-3-phosphate acyltransferase (plsB, P0A7A7); CDP-diacylglycerol--glycerol-3-phosphate 3-phosphatidyltransferase (pgsA, P0ABF8); cardiolipin synthase c (clsC, P75919); Phosphatidate cytidylyltransferase (cdsA, P0ABG1); Phosphatidylglycerophosphatase B (pgpB, P0A924)

## Metabolites
CDP-DG(19:1(9Z)/18:1(9Z)); CL(18:1(9Z)/15:0cyclo/17:0cycw7c/15:0cyclo); Coenzyme A; Cytidine monophosphate; Cytidine triphosphate; DG(19:1(9Z)/18:1(9Z)/0:0); Dihydroxyacetone phosphate; Ethanolamine; Glycerol 3-phosphate; Hydrogen Ion; L-Serine; LPA(18:1(9Z)/0:0); NADP; NADPH; Octadecenoyl-CoA (N-C18:1CoA); PE(15:0/15:0); PG(18:1(11Z)/17:0); PGP(18:1(11Z)/17:0); PGP(18:1(9Z)/18:1(9Z)); PS(19:iso/18:1(9Z)); Phosphate; Pyrophosphate; Stearoyl-CoA; Water

## Summary
Phospholipids are membrane components in E. coli. The major phospholipids of E. coli are phosphatidylethanolamine, phosphatidylglycerol, and cardiolipin. All phospholipids contain sn-glycerol-3-phosphate esterified with fatty acids at the sn-1 and sn-2 positions. The reaction starts from a glycerone phosphate (dihydroxyacetone phosphate) produced in glycolysis. The glycerone phosphate is transformed into an sn-glycerol 3-phosphate (glycerol 3 phosphate) by NADPH-driven glycerol-3-phosphate dehydrogenase. sn-Glycerol 3-phosphate is transformed to a 1-acyl-sn-glycerol 3-phosphate (lysophosphatidic acid). This can be achieved by an sn-glycerol-3-phosphate acyltransferase that interacts either with a long-chain acyl-CoA or with an acyl-[acp]. The 1-acyl-sn-glycerol 3-phosphate is transformed into a 1,2-diacyl-sn-glycerol 3-phosphate (phosphatidic acid) through a 1-acylglycerol-3-phosphate O-acyltransferase. This compound is then converted into a CPD-diacylglycerol through a CTP phosphatidate cytididyltransferase. CPD-diacylglycerol can be transformed either into an L-1-phosphatidylserine or an L-1-phosphatidylglycerol-phosphate through a phosphatidylserine synthase or a phosphatidylglycerophosphate synthase, respectively. The L-1-phosphatidylserine transforms into L-1-phosphatidylethanolamine through a phosphatidylserine decarboxylase. On the other hand, L-1-phosphatidylglycerol-phosphate gets transformed into an L-1-phosphatidyl-glycerol through a phosphatidylglycerophosphatase. These 2 products combine to produce a cardiolipin and an ethanolamine. The L-1 phosphatidyl-glycerol can also interact with cardiolipin synthase resulting in a glycerol and a cardiolipin.

## References
PMID 26443744, PMID 8041620, PMID 9278503, PMID 16738553, PMID 10074094, PMID 6251087, PMID 6997313, PMID 1557036, PMID 2995358, PMID 2002065, PMID 9205837, PMID 3042771, PMID 7610040, PMID 3003065, PMID 8195097, PMID 9097040, PMID 2846511, PMID 8940025

Pathway: Phospholipid Biosynthesis CL(18:1(9Z)/15:0cycw5/17:0cycw7/15:0cycw5) (SMP0001542, PW001527)